# Metabolic pathways - Paenibacillus amylolyticus (part 3 of 3)
KEGG pathway pamy01100
Organism: Paenibacillus amylolyticus (Prokaryotes > Bacteria > Bacilli > Paenibacillus)
Derived from the reference map by orthology, which does not show that the pathway is active here.

Further reactions
D-Ribose 5-phosphate <=> 5-Phospho-alpha-D-ribose 1-diphosphate. ATP + D-Ribose 5-phosphate <=> AMP + 5-Phospho-alpha-D-ribose 1-diphosphate (R01049, EC 2.7.6.1). Catalysed by ribose-phosphate pyrophosphokinase: V6668_00815.
D-Ribose 5-phosphate + D-Glyceraldehyde 3-phosphate + L-Glutamine <=> Pyridoxal phosphate. D-Ribose 5-phosphate + D-Glyceraldehyde 3-phosphate + L-Glutamine <=> Pyridoxal phosphate + L-Glutamate + 3 H2O + Orthophosphate (R10089, EC 4.3.3.6). Catalysed by pyridoxal 5'-phosphate synthase pdxS subunit: pdxS (V6668_15625).
Malonyl-[acyl-carrier protein] + Hexadecanoyl-[acp] <=> 3-Oxostearoyl-[acp]. Hexadecanoyl-[acp] + Malonyl-[acyl-carrier protein] <=> 3-Oxostearoyl-[acp] + Acyl-carrier protein + CO2 (R07762, EC 2.3.1.179). Catalysed by 3-oxoacyl-[acyl-carrier-protein] synthase II: fabF.
3-Oxostearoyl-[acp] <=> (3R)-3-Hydroxyoctadecanoyl-[acyl-carrier protein]. 3-Oxostearoyl-[acp] + NADPH + H+ <=> (3R)-3-Hydroxyoctadecanoyl-[acyl-carrier protein] + NADP+ (R07763, EC 1.1.1.100). Catalysed by 3-oxoacyl-[acyl-carrier protein] reductase: fabG.
(3R)-3-Hydroxyoctadecanoyl-[acyl-carrier protein] <=> (2E)-Octadecenoyl-[acp]. (3R)-3-Hydroxyoctadecanoyl-[acyl-carrier protein] <=> (2E)-Octadecenoyl-[acp] + H2O (R07764, EC 2.3.1.-, 4.2.1.-). Catalysed by 3-hydroxyacyl-[acyl-carrier-protein] dehydratase: fabZ.
L-Glutamate <=> L-Glutamine. L-Glutamine + H2O <=> L-Glutamate + Ammonia (R00256, EC 3.5.1.2, 6.3.5.5). Catalysed by carbamoyl-phosphate synthase large subunit: carB; carbamoyl-phosphate synthase small subunit: carA; phosphoribosylformylglycinamidine synthase subunit PurQ / glutaminase: purQ.
2-Oxoglutarate <=> L-Glutamate. 2 L-Glutamate + NADP+ <=> L-Glutamine + 2-Oxoglutarate + NADPH + H+ (R00114, EC 1.4.1.13). Catalysed by glutamate synthase (NADPH) small chain: V6668_17605.
Pyridoxine <=> Pyridoxine phosphate. ATP + Pyridoxine <=> ADP + Pyridoxine phosphate (R01909, EC 2.7.1.35). Catalysed by pyridoxine kinase: thiD (P9222_10640).
Glycine <=> L-2-Amino-3-oxobutanoic acid. Acetyl-CoA + Glycine <=> CoA + L-2-Amino-3-oxobutanoic acid (R00371, EC 2.3.1.29). Catalysed by glycine C-acetyltransferase: V6668_16630.
Ammonia <=> Hydroxylamine. Ammonia + NAD+ + H2O <=> Hydroxylamine + NADH + H+ (R00143, EC 1.7.99.1). Catalysed by hydroxylamine reductase: hcp (V6668_22120).
Acetate <=> Acetyl adenylate. ATP + Acetate <=> Diphosphate + Acetyl adenylate (R00316, EC 6.2.1.1). Catalysed by acetyl-CoA synthetase: acsA.
Acetyl adenylate <=> Acetyl-CoA. Acetyl adenylate + CoA <=> AMP + Acetyl-CoA (R00236, EC 6.2.1.1). Catalysed by acetyl-CoA synthetase: acsA.
Acetaldehyde <=> Acetate. Acetaldehyde + NAD+ + H2O <=> Acetate + NADH + H+ (R00710, EC 1.2.1.3). Catalysed by aldehyde dehydrogenase (NAD+): P9222_19985.
Pyruvate <=> Acetyl-CoA. Pyruvate + CoA + NAD+ <=> Acetyl-CoA + CO2 + NADH + H+ (R00209, EC 1.2.1.104). Catalysed by pyruvate dehydrogenase E1 component subunit alpha: pdhA (P9222_19220), pdhA (V6668_17635); pyruvate dehydrogenase E1 component subunit beta: V6668_17630.
Pyruvate <=> Acetyl-CoA. Acetyl-CoA + Formate <=> CoA + Pyruvate (R00212, EC 2.3.1.54). Catalysed by formate C-acetyltransferase: pflB (V6668_19950).
Pyruvate <=> Acetate. Pyruvate + Ubiquinone + H2O <=> Acetate + Ubiquinol + CO2 (R03145, EC 1.2.5.1). Catalysed by pyruvate dehydrogenase (quinone): poxB (P9222_20030).
Phosphoenolpyruvate <=> Pyruvate. Nucleoside triphosphate + Pyruvate <=> NDP + Phosphoenolpyruvate (R02320, EC 2.7.1.40). Catalysed by pyruvate kinase: pyk.
Oxaloacetate <=> L-Aspartate. L-Aspartate + H2O + Oxygen <=> Oxaloacetate + Ammonia + Hydrogen peroxide (R00357, EC 1.4.3.16). Catalysed by L-aspartate oxidase: nadB.
D-Glutamate <=> D-Glutamine. D-Glutamine + H2O <=> D-Glutamate + Ammonia (R01579, EC 3.5.1.2). Catalysed by phosphoribosylformylglycinamidine synthase subunit PurQ / glutaminase: purQ.
(S)-Methylmalonate semialdehyde <=> Propanoyl-CoA. (S)-Methylmalonate semialdehyde + CoA + NAD+ <=> Propanoyl-CoA + CO2 + NADH + H+ (R00935, EC 1.2.1.27). Catalysed by malonate-semialdehyde dehydrogenase (acetylating) / methylmalonate-semialdehyde dehydrogenase: V6668_01510.
(S)-Methylmalonate semialdehyde <=> Methylmalonate. (S)-Methylmalonate semialdehyde + NAD+ + H2O <=> Methylmalonate + NADH + H+ (R03869, EC 1.2.1.3). Catalysed by aldehyde dehydrogenase (NAD+): P9222_19985.
Itaconate <=> Itaconyl-CoA. ATP + Itaconate + CoA <=> ADP + Orthophosphate + Itaconyl-CoA (R02404, EC 6.2.1.5). Catalysed by succinyl-CoA synthetase alpha subunit: sucD; succinyl-CoA synthetase beta subunit: sucC.
Glycerone phosphate <=> Methylglyoxal. Glycerone phosphate <=> Methylglyoxal + Orthophosphate (R01016, EC 4.2.3.3). Catalysed by methylglyoxal synthase: mgsA (P9222_17890), mgsA (V6668_18875).
2-Deoxy-5-keto-D-gluconic acid 6-phosphate <=> 2-Deoxy-5-keto-D-gluconic acid. 2-Deoxy-5-keto-D-gluconic acid + ATP <=> 2-Deoxy-5-keto-D-gluconic acid 6-phosphate + ADP (R05661, EC 2.7.1.92). Catalysed by 5-dehydro-2-deoxygluconokinase: iolC (V6668_01505).
GTP <=> Guanosine 3'-diphosphate 5'-triphosphate. ATP + GTP <=> AMP + Guanosine 3'-diphosphate 5'-triphosphate (R00429, EC 2.7.6.5). Catalysed by GTP diphosphokinase / guanosine-3',5'-bis(diphosphate) 3'-diphosphatase: V6668_23505.
Guanosine 3',5'-bis(diphosphate) <=> GDP. Guanosine 3',5'-bis(diphosphate) + H2O <=> GDP + Diphosphate (R00336, EC 3.1.7.2). Catalysed by GTP diphosphokinase / guanosine-3',5'-bis(diphosphate) 3'-diphosphatase: V6668_23505.
GDP <=> GTP. GTP + Pyruvate <=> GDP + Phosphoenolpyruvate (R00430, EC 2.7.1.40). Catalysed by pyruvate kinase: pyk.
Guanine <=> GMP. GMP + Diphosphate <=> Guanine + 5-Phospho-alpha-D-ribose 1-diphosphate (R01229, EC 2.4.2.8). Catalysed by hypoxanthine phosphoribosyltransferase: hpt (V6668_00300).
Xanthine <=> Xanthosine 5'-phosphate. Xanthosine 5'-phosphate + Diphosphate <=> Xanthine + 5-Phospho-alpha-D-ribose 1-diphosphate (R02142, EC 2.4.2.8). Catalysed by hypoxanthine phosphoribosyltransferase: hpt.
Tetrahydrofolate <=> 10-Formyltetrahydrofolate. 10-Formyltetrahydrofolate + H2O <=> Formate + Tetrahydrofolate (R00944, EC 3.5.1.10). Catalysed by formyltetrahydrofolate deformylase: purU (V6668_07365).
Tetrahydrofolate <=> 5,10-Methenyltetrahydrofolate. 5'-Phosphoribosylglycinamide + 5,10-Methenyltetrahydrofolate + H2O <=> 5'-Phosphoribosyl-N-formylglycinamide + Tetrahydrofolate (R04326, EC 2.1.2.2). Catalysed by phosphoribosylglycinamide formyltransferase 1: purN.
L-Methionine <=> Methanethiol. O-Acetyl-L-homoserine + Methanethiol <=> L-Methionine + Acetate (R00651, EC 2.5.1.49). Catalysed by O-acetylhomoserine (thiol)-lyase: V6668_25680.
AMP <=> Adenine. AMP + Diphosphate <=> Adenine + 5-Phospho-alpha-D-ribose 1-diphosphate (R00190, EC 2.4.2.7). Catalysed by adenine phosphoribosyltransferase: V6668_23515.
dATP <=> dADP. dATP + Pyruvate <=> dADP + Phosphoenolpyruvate (R01138, EC 2.7.1.40). Catalysed by pyruvate kinase: pyk.
dADP <=> dAMP. ATP + dAMP <=> ADP + dADP (R01547, EC 2.7.4.3). Catalysed by adenylate kinase: V6668_26715.
dAMP <=> Deoxyadenosine. ATP + Deoxyadenosine <=> ADP + dAMP (R02089, EC 2.7.1.76). Catalysed by deoxyadenosine/deoxycytidine kinase: V6668_04590.
Methanesulfonic acid <=> Sulfite. Methanesulfonic acid + Reduced FMN + Oxygen <=> FMN + Sulfite + H2O + Formaldehyde (R10206, EC 1.14.14.34, 1.14.14.5). Catalysed by FMN reductase: ssuE (P9222_12170).
1-(5'-Phosphoribosyl)-5-amino-4-imidazolecarboxamide <=> 5-Amino-4-imidazolecarboxyamide. 1-(5'-Phosphoribosyl)-5-amino-4-imidazolecarboxamide + Diphosphate <=> 5-Amino-4-imidazolecarboxyamide + 5-Phospho-alpha-D-ribose 1-diphosphate (R04378, EC 2.4.2.7). Catalysed by adenine phosphoribosyltransferase: V6668_23515.
IMP <=> Hypoxanthine. IMP + Diphosphate <=> Hypoxanthine + 5-Phospho-alpha-D-ribose 1-diphosphate (R01132, EC 2.4.2.8). Catalysed by hypoxanthine phosphoribosyltransferase: hpt.
Dimethylallyl diphosphate <=> tRNA containing 6-isopentenyladenosine. Dimethylallyl diphosphate + tRNA adenine <=> Diphosphate + tRNA containing 6-isopentenyladenosine (R01122, EC 2.5.1.75). Catalysed by tRNA dimethylallyltransferase: miaA (P9222_18955).
3-Methyl-2-oxobutanoic acid <=> L-Valine. L-Valine + H2O + NAD+ <=> 3-Methyl-2-oxobutanoic acid + Ammonia + NADH + H+ (R01434, EC 1.4.1.9). Catalysed by leucine dehydrogenase: V6668_01980.
3-Methyl-2-oxobutanoic acid <=> [Dihydrolipoyllysine-residue (2-methylpropanoyl)transferase] S-(2-methylpropanoyl)dihydrolipoyllysine. 3-Methyl-2-oxobutanoic acid + Enzyme N6-(lipoyl)lysine <=> [Dihydrolipoyllysine-residue (2-methylpropanoyl)transferase] S-(2-methylpropanoyl)dihydrolipoyllysine + CO2 (R01701, EC 1.2.4.4). Catalysed by 2-oxoisovalerate dehydrogenase E1 component subunit alpha: V6668_19620; 2-oxoisovalerate dehydrogenase E1 component subunit beta: V6668_19615.
2-Oxobutanoate <=> Propanoyl-CoA. 2-Oxobutanoate + CoA <=> Propanoyl-CoA + Formate (R06987, EC 2.3.1.54). Catalysed by formate C-acetyltransferase: pflB.
2-Oxobutanoate <=> 2-(alpha-Hydroxypropyl)thiamine diphosphate. 2-Oxobutanoate + Thiamin diphosphate <=> 2-(alpha-Hydroxypropyl)thiamine diphosphate + CO2 (R10996, EC 1.2.4.4). Catalysed by 2-oxoisovalerate dehydrogenase E1 component subunit alpha: V6668_19620; 2-oxoisovalerate dehydrogenase E1 component subunit beta: V6668_19615.
2-(alpha-Hydroxypropyl)thiamine diphosphate <=> Enzyme N6-(S-propyldihydrolipoyl)lysine. 2-(alpha-Hydroxypropyl)thiamine diphosphate + Enzyme N6-(lipoyl)lysine <=> Enzyme N6-(S-propyldihydrolipoyl)lysine + Thiamin diphosphate (R10997, EC 1.2.4.4). Catalysed by 2-oxoisovalerate dehydrogenase E1 component subunit alpha: V6668_19620; 2-oxoisovalerate dehydrogenase E1 component subunit beta: V6668_19615.
(S)-3-Methyl-2-oxopentanoic acid <=> L-Isoleucine. L-Isoleucine + NAD+ + H2O <=> (S)-3-Methyl-2-oxopentanoic acid + Ammonia + NADH + H+ (R02196, EC 1.4.1.9). Catalysed by leucine dehydrogenase: V6668_01980.
(S)-3-Methyl-2-oxopentanoic acid <=> [Dihydrolipoyllysine-residue (2-methylpropanoyl)transferase] S-(2-methylbutanoyl)dihydrolipoyllysine. (S)-3-Methyl-2-oxopentanoic acid + Enzyme N6-(lipoyl)lysine <=> [Dihydrolipoyllysine-residue (2-methylpropanoyl)transferase] S-(2-methylbutanoyl)dihydrolipoyllysine + CO2 (R04225, EC 1.2.4.4). Catalysed by 2-oxoisovalerate dehydrogenase E1 component subunit alpha: V6668_19620; 2-oxoisovalerate dehydrogenase E1 component subunit beta: V6668_19615.
alpha-D-Glucose <=> D-Fructose (R00878, EC 5.3.1.5). Catalysed by xylose isomerase: xylA (P9222_10905).
D-Fructose 1-phosphate <=> Glycerone phosphate. D-Fructose 1-phosphate <=> Glycerone phosphate + D-Glyceraldehyde (R02568, EC 4.1.2.13). Catalysed by fructose-bisphosphate aldolase, class II: fba.
Cytidine <=> Cytosine. Cytidine + Orthophosphate <=> Cytosine + alpha-D-Ribose 1-phosphate (R02296, EC 2.4.2.2). Catalysed by pyrimidine-nucleoside phosphorylase: V6668_16990.
CDP <=> CMP. ATP + CMP <=> ADP + CDP (R00512, EC 2.7.4.25). Catalysed by CMP/dCMP kinase: cmk (P9222_17615).
dUMP <=> dCMP. dCMP + H2O <=> dUMP + Ammonia (R01663, EC 3.5.4.12). Catalysed by dCMP deaminase: V6668_21575.
L-Serine <=> Dehydroalanine. L-Serine <=> Dehydroalanine + H2O (R00590, EC 4.3.1.17). Catalysed by L-serine dehydratase: sdaAB, sdaAA.
L-Serine <=> 5,10-Methylenetetrahydromethanopterin. L-Serine + 5,6,7,8-Tetrahydromethanopterin <=> 5,10-Methylenetetrahydromethanopterin + Glycine + H2O (R09099, EC 2.1.2.1). Catalysed by glycine hydroxymethyltransferase: glyA.
Uroporphyrinogen I <=> Coproporphyrinogen I. Uroporphyrinogen I <=> Coproporphyrinogen I + 4 CO2 (R04972, EC 4.1.1.37). Catalysed by uroporphyrinogen decarboxylase: hemE.
Hydroxyproline <=> L-1-Pyrroline-3-hydroxy-5-carboxylate. Hydroxyproline + NAD+ <=> L-1-Pyrroline-3-hydroxy-5-carboxylate + NADH + H+ (R03291, EC 1.5.1.2). Catalysed by pyrroline-5-carboxylate reductase: proC.
Hydroxyproline <=> L-1-Pyrroline-3-hydroxy-5-carboxylate. Hydroxyproline + NADP+ <=> L-1-Pyrroline-3-hydroxy-5-carboxylate + NADPH + H+ (R03293, EC 1.5.1.2). Catalysed by pyrroline-5-carboxylate reductase: proC.
alpha-D-Ribose 1-phosphate <=> D-Ribose 5-phosphate (R01057, EC 5.4.2.7). Catalysed by phosphopentomutase: deoB (V6668_17000).
UMP <=> Uracil. UMP + Diphosphate <=> Uracil + 5-Phospho-alpha-D-ribose 1-diphosphate (R00966, EC 2.4.2.9). Catalysed by uracil phosphoribosyltransferase: upp (P9222_08710), upp (V6668_27585).
Thiamin diphosphate <=> Thiamin monophosphate. Thiamin diphosphate + H2O <=> Thiamin monophosphate + Orthophosphate (R00615, EC 3.6.1.-). Catalysed by ribosome biogenesis GTPase / thiamine phosphate phosphatase: rsgA.
Thiamin diphosphate <=> Thiamin triphosphate. Thiamin diphosphate + ADP <=> Thiamin triphosphate + AMP (R11319, EC 2.7.4.3). Catalysed by adenylate kinase: V6668_26715.
Links Menaquinol and Menaquinone. 2 Menaquinol + Oxygen + n H+ <=> 2 Menaquinone + 2 H2O + n H+ (R09492, EC 7.1.1.5). Catalysed by cytochrome aa3-600 menaquinol oxidase subunit I: V6668_25720.
Links Ubiquinol and Ubiquinone. 2 Ubiquinol + Oxygen + 8 H+ <=> 2 Ubiquinone + 2 H2O + 8 H+ (R11335, EC 7.1.1.3). Catalysed by cytochrome o ubiquinol oxidase subunit II: cyoA (P9222_10815).
UDP-N-acetylmuramoyl-L-alanyl-D-glutamyl-6-carboxy-L-lysyl-D-alanyl-D-alanine <=> Undecaprenyl-diphospho-N-acetylmuramoyl-L-alanyl-D-glutamyl-meso-2,6-diaminopimeloyl-D-alanyl-D-alanine. UDP-N-acetylmuramoyl-L-alanyl-D-glutamyl-6-carboxy-L-lysyl-D-alanyl-D-alanine + di-trans,poly-cis-Undecaprenyl phosphate <=> UMP + Undecaprenyl-diphospho-N-acetylmuramoyl-L-alanyl-D-glutamyl-meso-2,6-diaminopimeloyl-D-alanyl-D-alanine (R05630, EC 2.7.8.13). Catalysed by phospho-N-acetylmuramoyl-pentapeptide-transferase: mraY (P9222_15640).
Undecaprenyl-diphospho-N-acetylmuramoyl-L-alanyl-D-glutamyl-meso-2,6-diaminopimeloyl-D-alanyl-D-alanine <=> Undecaprenyl-diphospho-N-acetylmuramoyl-(N-acetylglucosamine)-L-alanyl-D-glutamyl-meso-2,6-diaminopimeloyl-D-alanyl-D-alanine. Undecaprenyl-diphospho-N-acetylmuramoyl-L-alanyl-D-glutamyl-meso-2,6-diaminopimeloyl-D-alanyl-D-alanine + UDP-N-acetyl-alpha-D-glucosamine <=> Undecaprenyl-diphospho-N-acetylmuramoyl-(N-acetylglucosamine)-L-alanyl-D-glutamyl-meso-2,6-diaminopimeloyl-D-alanyl-D-alanine + UDP (R05032, EC 2.4.1.227). Catalysed by UDP-N-acetylglucosamine--N-acetylmuramyl-(pentapeptide) pyrophosphoryl-undecaprenol N-acetylglucosamine transferase: murG (P9222_15655).
D-Glucuronolactone <=> D-Glucarate. D-Glucuronolactone + NAD+ + 2 H2O <=> D-Glucarate + NADH + H+ (R02957, EC 1.2.1.3). Catalysed by aldehyde dehydrogenase (NAD+): P9222_19985.
L-Arabinose <=> L-Ribulose (R01761, EC 5.3.1.4). Catalysed by L-arabinose isomerase: araA (V6668_29940).
O-Succinyl-L-homoserine <=> 2-Oxobutanoate. O-Succinyl-L-homoserine + H2O <=> 2-Oxobutanoate + Succinate + Ammonia (R00999, EC 2.5.1.48). Catalysed by cystathionine gamma-synthase: V6668_09160.
O-Succinyl-L-homoserine <=> L-Homocysteine. O-Succinyl-L-homoserine + Hydrogen sulfide <=> L-Homocysteine + Succinate (R01288, EC 2.5.1.48). Catalysed by cystathionine gamma-synthase: V6668_09160.
Indole-3-acetaldehyde <=> Indole-3-acetate. Indole-3-acetaldehyde + NAD+ + H2O <=> Indole-3-acetate + NADH + H+ (R02678, EC 1.2.1.3). Catalysed by aldehyde dehydrogenase (NAD+): P9222_19985.
dGDP <=> dGTP. dGTP + Pyruvate <=> dGDP + Phosphoenolpyruvate (R01858, EC 2.7.1.40). Catalysed by pyruvate kinase: pyk.
dCDP <=> dCMP. ATP + dCMP <=> ADP + dCDP (R01665, EC 2.7.4.25). Catalysed by CMP/dCMP kinase: cmk.
4-Methyl-2-oxopentanoate <=> L-Leucine. L-Leucine + H2O + NAD+ <=> 4-Methyl-2-oxopentanoate + Ammonia + NADH + H+ (R01088, EC 1.4.1.9). Catalysed by leucine dehydrogenase: V6668_01980.
Links Enzyme N6-(lipoyl)lysine + 4-Methyl-2-oxopentanoate and [Dihydrolipoyllysine-residue (2-methylpropanoyl)transferase] S-(3-methylbutanoyl)dihydrolipoyllysine. 4-Methyl-2-oxopentanoate + Enzyme N6-(lipoyl)lysine <=> [Dihydrolipoyllysine-residue (2-methylpropanoyl)transferase] S-(3-methylbutanoyl)dihydrolipoyllysine + CO2 (R01702, EC 1.2.4.4). Catalysed by 2-oxoisovalerate dehydrogenase E1 component subunit alpha: V6668_19620; 2-oxoisovalerate dehydrogenase E1 component subunit beta: V6668_19615.
L-Alanine <=> D-Alanine (R00401, EC 5.1.1.1). Catalysed by alanine racemase: alr (P9222_30605).
Formate <=> Oxalate. Oxalate <=> Formate + CO2 (R00522, EC 4.1.1.2). Catalysed by oxalate decarboxylase: V6668_10105.
Indole <=> L-Tryptophan. L-Serine + Indole <=> L-Tryptophan + H2O (R00674, EC 4.2.1.20). Catalysed by tryptophan synthase beta chain: trpB.
Pyridoxamine phosphate <=> Pyridoxamine. ATP + Pyridoxamine <=> ADP + Pyridoxamine phosphate (R02493, EC 2.7.1.35). Catalysed by pyridoxine kinase: thiD.
O-Phospho-L-serine <=> L-Cysteine. O-Phospho-L-serine + Hydrogen sulfide <=> L-Cysteine + Orthophosphate (R07274, EC 2.5.1.47). Catalysed by cysteine synthase: cysK.
Thymine <=> Thymidine. Thymidine + Orthophosphate <=> Thymine + 2-Deoxy-D-ribose 1-phosphate (R01570, EC 2.4.2.2). Catalysed by pyrimidine-nucleoside phosphorylase: V6668_16990.
Urea <=> HCO3-. Urea + 2 H2O <=> HCO3- + 2 Ammonia (R13420, EC 3.5.1.5). Catalysed by urease subunit alpha: ureC (V6668_07190).
Reduced FMN <=> FMN. Reduced FMN + NADP+ <=> FMN + NADPH + H+ (R05706, EC 1.5.1.38). Catalysed by FMN reductase: ssuE.
Propanoate <=> Propanoyl-CoA. ATP + Propanoate + CoA <=> AMP + Diphosphate + Propanoyl-CoA (R00925, EC 6.2.1.1). Catalysed by acetyl-CoA synthetase: acsA.
D-Tagatose 6-phosphate <=> D-Tagatose 1,6-bisphosphate. D-Tagatose 6-phosphate + ATP <=> D-Tagatose 1,6-bisphosphate + ADP (R03236, EC 2.7.1.11). Catalysed by 6-phosphofructokinase 1: pfkA.
D-Tagatose 6-phosphate <=> D-Tagatose 1,6-bisphosphate. CTP + D-Tagatose 6-phosphate <=> CDP + D-Tagatose 1,6-bisphosphate (R03237, EC 2.7.1.11). Catalysed by 6-phosphofructokinase 1: pfkA.
D-Tagatose 6-phosphate <=> D-Tagatose 1,6-bisphosphate. UTP + D-Tagatose 6-phosphate <=> UDP + D-Tagatose 1,6-bisphosphate (R03238, EC 2.7.1.11). Catalysed by 6-phosphofructokinase 1: pfkA.
D-Tagatose 6-phosphate <=> D-Tagatose 1,6-bisphosphate. ITP + D-Tagatose 6-phosphate <=> IDP + D-Tagatose 1,6-bisphosphate (R03239, EC 2.7.1.11). Catalysed by 6-phosphofructokinase 1: pfkA.
Glycerone <=> Glycerol. Glycerol + NAD+ <=> Glycerone + NADH + H+ (R01034, EC 1.1.1.6). Catalysed by glycerol dehydrogenase: V6668_04810.
4-Aminobutyraldehyde <=> 4-Aminobutanoate. 4-Aminobutyraldehyde + NADP+ + H2O <=> 4-Aminobutanoate + NADPH + H+ (R01986, EC 1.2.1.3). Catalysed by aldehyde dehydrogenase (NAD+): P9222_19985.
4-Aminobutyraldehyde <=> 4-Aminobutanoate. 4-Aminobutyraldehyde + NAD+ + H2O <=> 4-Aminobutanoate + NADH + H+ (R02549, EC 1.2.1.3). Catalysed by aldehyde dehydrogenase (NAD+): P9222_19985.
Agmatine <=> N1-[(S)-3-amino-3-carboxypropyl]agmatine. N1-[(S)-3-amino-3-carboxypropyl]agmatine + NADP+ + H2O <=> Agmatine + L-Aspartate 4-semialdehyde + NADPH + H+ (R13291, EC 1.5.1.55). Catalysed by carboxyaminopropylagmatine dehydrogenase: V6668_14790.
N1-[(S)-3-amino-3-carboxypropyl]agmatine <=> N1-(3-Aminopropyl)agmatine. N1-[(S)-3-amino-3-carboxypropyl]agmatine <=> N1-(3-Aminopropyl)agmatine + CO2 (R13284, EC 4.1.1.127). Catalysed by carboxyaminopropylagmatine decarboxylase: nspC (V6668_14795).
D-Galactose <=> D-Tagatose (R13545, EC 5.3.1.4). Catalysed by L-arabinose isomerase: araA.
Arabinan <=> L-Arabinose. Arabinan + H2O <=> Arabinan + L-Arabinose (R01762, EC 3.2.1.55). Catalysed by alpha-L-arabinofuranosidase: V6668_15415.
Raffinose <=> Sucrose. Raffinose + H2O <=> D-Galactose + Sucrose (R01103, EC 3.2.1.22). Catalysed by alpha-galactosidase: V6668_01280; alpha-galactosidase: V6668_04205.
Melibiose <=> D-Glucose. Melibiose + H2O <=> D-Galactose + D-Glucose (R01101, EC 3.2.1.22). Catalysed by alpha-galactosidase: V6668_01280; alpha-galactosidase: V6668_04205.
D-Gal alpha 1->6D-Gal alpha 1->6D-Glucose <=> D-Galactose. D-Gal alpha 1->6D-Gal alpha 1->6D-Glucose + H2O <=> D-Galactose + Melibiose (R05549, EC 3.2.1.22). Catalysed by alpha-galactosidase: V6668_01280; alpha-galactosidase: V6668_04205.
Raffinose <=> Stachyose. Stachyose + H2O <=> Raffinose + D-Galactose (R03634, EC 3.2.1.22). Catalysed by alpha-galactosidase: V6668_01280; alpha-galactosidase: V6668_04205.
sn-Glycerol 3-phosphate <=> 1-Acyl-sn-glycerol 3-phosphate. Acyl phosphate + sn-Glycerol 3-phosphate <=> 1-Acyl-sn-glycerol 3-phosphate + Orthophosphate (R12241, EC 2.3.1.275). Catalysed by acyl phosphate:glycerol-3-phosphate acyltransferase: plsY (P9222_17635).
Lactosylceramide <=> Globotriaosylceramide. H2O + Globotriaosylceramide <=> D-Galactose + Lactosylceramide (R05961, EC 3.2.1.22). Catalysed by alpha-galactosidase: V6668_01280; alpha-galactosidase: V6668_04205.
5-Dehydro-4-deoxy-D-glucuronate <=> (4S)-4,6-Dihydroxy-2,5-dioxohexanoate (R04383, EC 5.3.1.17). Catalysed by 4-deoxy-L-threo-5-hexosulose-uronate ketol-isomerase: kduI (P9222_10835).
D-Glucose 6-phosphate <=> D-Fructose 6-phosphate (R00771, EC 5.3.1.9). Catalysed by glucose-6-phosphate isomerase: V6668_07385.
L-Fucose <=> L-Fuculose (R03163, EC 5.3.1.25, 5.3.1.3). Catalysed by L-fucose/D-arabinose isomerase: V6668_17085.
Ethanol <=> Acetaldehyde. Ethanol + NADP+ <=> Acetaldehyde + NADPH + H+ (R00746, EC 1.1.1.2). Catalysed by alcohol dehydrogenase (NADP+): V6668_14685.
D-Ribose <=> D-Ribose 5-phosphate. ATP + D-Ribose <=> ADP + D-Ribose 5-phosphate (R01051, EC 2.7.1.15). Catalysed by ribokinase: rbsK (P9222_04800), rbsK (P9222_22795).
O-Acetyl-L-homoserine <=> L-Homocysteine. O-Acetyl-L-homoserine + Hydrogen sulfide <=> L-Homocysteine + Acetate (R01287, EC 2.5.1.49). Catalysed by O-acetylhomoserine (thiol)-lyase: V6668_25680.
D-Xylose <=> D-Xylulose (R01432, EC 5.3.1.5). Catalysed by xylose isomerase: xylA.
Deoxycytidine <=> dCMP. ATP + Deoxycytidine <=> ADP + dCMP (R01666, EC 2.7.1.74). Catalysed by deoxyadenosine/deoxycytidine kinase: V6668_04590.
O-Acetyl-L-homoserine <=> L-Homoserine. Acetyl-CoA + L-Homoserine <=> CoA + O-Acetyl-L-homoserine (R01776, EC 2.3.1.31). Catalysed by homoserine O-acetyltransferase/O-succinyltransferase: V6668_16490; homoserine O-succinyltransferase/O-acetyltransferase: metA.
O-Acetyl-L-homoserine <=> L-Homocysteine. O-Acetyl-L-homoserine + Thiosulfate + Thioredoxin + H+ <=> L-Homocysteine + Sulfite + Thioredoxin disulfide + Acetate (R02026). Catalysed by cystathionine gamma-synthase: V6668_09160; O-acetylhomoserine (thiol)-lyase: V6668_25680.
Imidazole-4-acetaldehyde <=> Imidazole-4-acetate. Imidazole-4-acetaldehyde + NAD+ + H2O <=> Imidazole-4-acetate + NADH + H+ (R04065, EC 1.2.1.3). Catalysed by aldehyde dehydrogenase (NAD+): P9222_19985.
(S)-Lactaldehyde <=> Methylglyoxal. (S)-Lactaldehyde + NAD+ <=> Methylglyoxal + NADH + H+ (R10715, EC 1.1.1.6). Catalysed by glycerol dehydrogenase: V6668_04810.
L-Rhamnose <=> L-Rhamnulose (R02437, EC 5.3.1.14). Catalysed by L-rhamnose isomerase: rhaA (P9222_24025), rhaA (V6668_13710).
Deoxyuridine <=> Uracil. Deoxyuridine + Orthophosphate <=> Uracil + 2-Deoxy-D-ribose 1-phosphate (R02484, EC 2.4.2.2). Catalysed by pyrimidine-nucleoside phosphorylase: V6668_16990.
beta-D-Fructose 6-phosphate <=> alpha-D-Glucose 6-phosphate. alpha-D-Glucose 6-phosphate <=> beta-D-Fructose 6-phosphate (R02740, EC 5.3.1.9). Catalysed by glucose-6-phosphate isomerase: V6668_07385.
2-Deoxy-D-ribose 1-phosphate <=> 2-Deoxy-D-ribose 5-phosphate (R02749, EC 5.4.2.7). Catalysed by phosphopentomutase: deoB.
2-Deoxy-D-ribose 5-phosphate <=> D-Glyceraldehyde 3-phosphate. 2-Deoxy-D-ribose 5-phosphate <=> D-Glyceraldehyde 3-phosphate + Acetaldehyde (R01066, EC 4.1.2.4). Catalysed by deoxyribose-phosphate aldolase: deoC (P9222_19880), deoC (V6668_17010).
2-Deoxy-D-ribose 5-phosphate <=> Deoxyribose. 2-Deoxy-D-ribose 5-phosphate + ADP <=> Deoxyribose + ATP (R02750, EC 2.7.1.15). Catalysed by ribokinase: rbsK.
3-Oxoacyl-[acyl-carrier protein] <=> (3R)-3-Hydroxyacyl-[acyl-carrier protein]. (3R)-3-Hydroxyacyl-[acyl-carrier protein] + NADP+ <=> 3-Oxoacyl-[acyl-carrier protein] + NADPH + H+ (R02767, EC 1.1.1.100). Catalysed by 3-oxoacyl-[acyl-carrier protein] reductase: fabG.
(3R)-3-Hydroxyacyl-[acyl-carrier protein] <=> trans-2,3-Dehydroacyl-[acyl-carrier protein]. (3R)-3-Hydroxyacyl-[acyl-carrier protein] <=> trans-2,3-Dehydroacyl-[acyl-carrier protein] + H2O (R10208, EC 4.2.1.59). Catalysed by 3-hydroxyacyl-[acyl-carrier-protein] dehydratase: fabZ.
UDPMurNAc(oyl-L-Ala-D-gamma-Glu-L-Lys-D-Ala-D-Ala) <=> MurAc(oyl-L-Ala-D-gamma-Glu-L-Lys-D-Ala-D-Ala)-diphospho-undecaprenol. UDPMurNAc(oyl-L-Ala-D-gamma-Glu-L-Lys-D-Ala-D-Ala) + di-trans,poly-cis-Undecaprenyl phosphate <=> UMP + MurAc(oyl-L-Ala-D-gamma-Glu-L-Lys-D-Ala-D-Ala)-diphospho-undecaprenol (R05629, EC 2.7.8.13). Catalysed by phospho-N-acetylmuramoyl-pentapeptide-transferase: mraY.
MurAc(oyl-L-Ala-D-gamma-Glu-L-Lys-D-Ala-D-Ala)-diphospho-undecaprenol <=> Undecaprenyl-diphospho-N-acetylmuramoyl-(N-acetylglucosamine)-L-alanyl-gamma-D-glutamyl-L-lysyl-D-alanyl-D-alanine. MurAc(oyl-L-Ala-D-gamma-Glu-L-Lys-D-Ala-D-Ala)-diphospho-undecaprenol + UDP-N-acetyl-alpha-D-glucosamine <=> Undecaprenyl-diphospho-N-acetylmuramoyl-(N-acetylglucosamine)-L-alanyl-gamma-D-glutamyl-L-lysyl-D-alanyl-D-alanine + UDP (R05662, EC 2.4.1.227). Catalysed by UDP-N-acetylglucosamine--N-acetylmuramyl-(pentapeptide) pyrophosphoryl-undecaprenol N-acetylglucosamine transferase: murG.
UDP-N-acetylmuramoyl-L-alanine <=> UDP-N-acetylmuramate. ATP + UDP-N-acetylmuramate + L-Alanine <=> ADP + Orthophosphate + UDP-N-acetylmuramoyl-L-alanine (R03193, EC 6.3.2.8). Catalysed by UDP-N-acetylmuramate--alanine ligase: murC (P9222_12765).
O-Acetyl-L-homoserine <=> L-Cystathionine. O-Acetyl-L-homoserine + L-Cysteine <=> L-Cystathionine + Acetate (R03217, EC 2.5.1.48). Catalysed by cystathionine gamma-synthase: V6668_09160.
4-Trimethylammoniobutanal <=> 4-Trimethylammoniobutanoate. 4-Trimethylammoniobutanal + NAD+ + H2O <=> 4-Trimethylammoniobutanoate + NADH + H+ (R03283, EC 1.2.1.3). Catalysed by aldehyde dehydrogenase (NAD+): P9222_19985.
2',3'-Cyclic AMP <=> 3'-AMP. 2',3'-Cyclic AMP + H2O <=> 3'-AMP (R03537, EC 3.1.4.16). Catalysed by 2',3'-cyclic-nucleotide 2'-phosphodiesterase: V6668_11800.
2',3'-Cyclic UMP <=> 3'-UMP. 2',3'-Cyclic UMP + H2O <=> 3'-UMP (R03538, EC 3.1.4.16). Catalysed by 2',3'-cyclic-nucleotide 2'-phosphodiesterase: V6668_11800.
Carbamate <=> Carbamoyl phosphate. ATP + Carbamate <=> ADP + Carbamoyl phosphate (R01395, EC 6.3.5.5). Catalysed by carbamoyl-phosphate synthase large subunit: carB; carbamoyl-phosphate synthase small subunit: carA.
L-Selenocysteine <=> L-Alanine + Hydrogen selenide. L-Selenocysteine + Reduced acceptor <=> Hydrogen selenide + L-Alanine + Acceptor (R03599, EC 4.4.1.16). Catalysed by cysteine desulfurase / selenocysteine lyase: V6668_09575.
Glutaminyl-tRNA <=> L-Glutamine. ATP + L-Glutamine + tRNA(Gln) <=> AMP + Diphosphate + Glutaminyl-tRNA (R03652, EC 6.1.1.18). Catalysed by glutaminyl-tRNA synthetase: V6668_27880.
Glutaminyl-tRNA <=> L-Glutamyl-tRNA(Gln). Glutaminyl-tRNA + L-Glutamate + Orthophosphate + ADP <=> L-Glutamyl-tRNA(Gln) + L-Glutamine + ATP + H2O (R03905, EC 6.3.5.7). Catalysed by aspartyl-tRNA(Asn)/glutamyl-tRNA(Gln) amidotransferase subunit A: gatA (P9222_11215), gatA (V6668_25335); aspartyl-tRNA(Asn)/glutamyl-tRNA(Gln) amidotransferase subunit B: gatB (V6668_25330); aspartyl-tRNA(Asn)/glutamyl-tRNA(Gln) amidotransferase subunit C: gatC (P9222_11210).
L-Glutamyl-tRNA(Gln) <=> L-Glutamate. ATP + L-Glutamate + tRNA(Gln) <=> AMP + Diphosphate + L-Glutamyl-tRNA(Gln) (R03651, EC 6.1.1.24). Catalysed by nondiscriminating glutamyl-tRNA synthetase: gltX.
2',3'-Cyclic CMP <=> 3'-CMP. 2',3'-Cyclic CMP + H2O <=> 3'-CMP (R03929, EC 3.1.4.16). Catalysed by 2',3'-cyclic-nucleotide 2'-phosphodiesterase: V6668_11800.
alpha-D-Galactosyl-(1->4)-beta-D-galactosyl-(1->4)-beta-D-glucosyl-(1<->1)-ceramide <=> Lactosylceramide. alpha-D-Galactosyl-(1->4)-beta-D-galactosyl-(1->4)-beta-D-glucosyl-(1<->1)-ceramide + H2O <=> D-Galactose + Lactosylceramide (R03618, EC 3.2.1.22). Catalysed by alpha-galactosidase: V6668_01280; alpha-galactosidase: V6668_04205.
5-Hydroxyindoleacetaldehyde <=> 5-Hydroxyindoleacetate. 5-Hydroxyindoleacetaldehyde + NAD+ + H2O <=> 5-Hydroxyindoleacetate + H+ + NADH (R04903, EC 1.2.1.3). Catalysed by aldehyde dehydrogenase (NAD+): P9222_19985.
L-Selenocysteine <=> L-Selenocystathionine. O-Phosphorylhomoserine + L-Selenocysteine <=> L-Selenocystathionine + Orthophosphate (R04944, EC 2.5.1.48). Catalysed by cystathionine gamma-synthase: V6668_09160.
Selenohomocysteine <=> L-Selenomethionine. Selenohomocysteine + 5-Methyltetrahydropteroyltri-L-glutamate <=> L-Selenomethionine + Tetrahydropteroyltri-L-glutamate (R09365, EC 2.1.1.13, 2.1.1.14). Catalysed by 5-methyltetrahydrofolate--homocysteine methyltransferase: metH; 5-methyltetrahydropteroyltriglutamate--homocysteine methyltransferase: metE.
L-Selenomethionine <=> Selenomethionyl-tRNA(Met). ATP + L-Selenomethionine + tRNA(Met) <=> AMP + Diphosphate + Selenomethionyl-tRNA(Met) (R04773, EC 6.1.1.10). Catalysed by methionyl-tRNA synthetase: metG (V6668_19895).
L-Selenocysteine <=> L-Selenocystathionine. O-Succinyl-L-homoserine + L-Selenocysteine <=> L-Selenocystathionine + Succinate (R04946, EC 2.5.1.48). Catalysed by cystathionine gamma-synthase: V6668_09160.
2',3'-Cyclic GMP <=> Guanosine 3'-phosphate. 2',3'-Cyclic GMP + H2O <=> Guanosine 3'-phosphate (R05135, EC 3.1.4.16). Catalysed by 2',3'-cyclic-nucleotide 2'-phosphodiesterase: V6668_11800.
trans-3-Chloroacrylic acid <=> trans-3-Chloroallyl aldehyde. trans-3-Chloroallyl aldehyde + H2O <=> trans-3-Chloroacrylic acid + 2 H+ (R05237, EC 1.2.1.3). Catalysed by aldehyde dehydrogenase (NAD+): P9222_19985.
cis-3-Chloroacrylic acid <=> cis-3-Chloroallyl aldehyde. cis-3-Chloroallyl aldehyde + H2O <=> cis-3-Chloroacrylic acid + 2 H+ (R05238, EC 1.2.1.3). Catalysed by aldehyde dehydrogenase (NAD+): P9222_19985.
Chloroacetic acid <=> Chloroacetaldehyde. Chloroacetaldehyde + NAD+ + H2O <=> Chloroacetic acid + NADH + H+ (R05286, EC 1.2.1.3). Catalysed by aldehyde dehydrogenase (NAD+): P9222_19985.
Propane-1,2-diol <=> Hydroxyacetone. Propane-1,2-diol + NAD+ <=> Hydroxyacetone + NADH + H+ (R10717, EC 1.1.1.6). Catalysed by glycerol dehydrogenase: V6668_04810.
Acyl-[acyl-carrier protein] <=> Acyl phosphate. Acyl-[acyl-carrier protein] + Orthophosphate <=> Acyl phosphate + Acyl-carrier protein (R12240, EC 2.3.1.274). Catalysed by phosphate acyltransferase: plsX (P9222_26520).
Acyl-[acyl-carrier protein] + Malonyl-[acyl-carrier protein] <=> 3-Oxoacyl-[acyl-carrier protein] + CO2 + Acyl-carrier protein (R02768, EC 2.3.1.179). Catalysed by 3-oxoacyl-[acyl-carrier-protein] synthase II: fabF.

Other genes on the map
atpB (P9222_08730): F-type H+-transporting ATPase subunit a [K02108]
atpF (P9222_08740): F-type H+-transporting ATPase subunit b [K02109]
atpA (V6668_27545): (GenBank) F0F1 ATP synthase subunit alpha [K02111; EC 7.1.2.2, 7.2.2.1]
atpD (V6668_27535): (GenBank) F0F1 ATP synthase subunit beta [K02112; EC 7.1.2.2, 7.2.2.1]
cyoC (P9222_10825): cytochrome o ubiquinol oxidase subunit III [K02299]
cyoD (P9222_10830): cytochrome o ubiquinol oxidase subunit IV [K02300]
nagB (P9222_12450): glucosamine-6-phosphate deaminase [K02564; EC 3.5.99.6]
V6668_18915: cytochrome b6 [K03887; EC 7.1.1.8]

Modules complete in this genome
Cysteine biosynthesis, serine => cysteine (M00021)
Methionine salvage pathway (M00034)
Glycolysis, core module involving three-carbon compounds (M00002)
PRPP biosynthesis, ribose-5P => PRPP (M00005)
Proline biosynthesis, glutamate => proline (M00015)
Coenzyme A biosynthesis, pantothenate => CoA (M00120)
Leucine biosynthesis, 2-oxoisovalerate => 2-oxoisocaproate (M00432)
Fatty acid biosynthesis, elongation (M00083)
dTDP-L-Rha biosynthesis, Glc-1P => dTDP-L-Rha (M00793)
Lipoic acid biosynthesis, plants and bacteria, octanoyl-ACP => dihydrolipoyl-E2/H (M00881)

Related pathways
Glycolysis / Gluconeogenesis; Citrate cycle (TCA cycle); Pentose phosphate pathway; Pentose and glucuronate interconversions; Fructose and mannose metabolism; Galactose metabolism; Ascorbate and aldarate metabolism; Fatty acid biosynthesis; Fatty acid degradation; Ubiquinone and other terpenoid-quinone biosynthesis; Oxidative phosphorylation; Arginine biosynthesis; Purine metabolism; Pyrimidine metabolism; Alanine, aspartate and glutamate metabolism; Glycine, serine and threonine metabolism; Monobactam biosynthesis; Cysteine and methionine metabolism; Valine, leucine and isoleucine degradation; Valine, leucine and isoleucine biosynthesis; Lysine biosynthesis; Lysine degradation; Arginine and proline metabolism; Carbapenem biosynthesis; Histidine metabolism; Tyrosine metabolism; Phenylalanine metabolism; Benzoate degradation; Tryptophan metabolism; Phenylalanine, tyrosine and tryptophan biosynthesis; Novobiocin biosynthesis; beta-Alanine metabolism; Taurine and hypotaurine metabolism; Selenocompound metabolism; Cyanoamino acid metabolism; D-Amino acid metabolism; Glutathione metabolism; Starch and sucrose metabolism; Other glycan degradation; Amino sugar and nucleotide sugar metabolism; Streptomycin biosynthesis; Polyketide sugar unit biosynthesis; Acarbose and validamycin biosynthesis; O-Antigen nucleotide sugar biosynthesis; O-Antigen repeat unit biosynthesis; Exopolysaccharide biosynthesis; Peptidoglycan biosynthesis; Teichoic acid biosynthesis; Glycerolipid metabolism; Inositol phosphate metabolism; Glycerophospholipid metabolism; Sphingolipid metabolism; Pyruvate metabolism; Dioxin degradation; Xylene degradation; Chloroalkane and chloroalkene degradation; Naphthalene degradation; Aminobenzoate degradation; Glyoxylate and dicarboxylate metabolism; Nitrotoluene degradation; Propanoate metabolism; Styrene degradation; Butanoate metabolism; C5-Branched dibasic acid metabolism; One carbon pool by folate; Methane metabolism; Thiamine metabolism; Riboflavin metabolism; Vitamin B6 metabolism; Nicotinate and nicotinamide metabolism; Pantothenate and CoA biosynthesis; Biotin metabolism; Lipoic acid metabolism; Folate biosynthesis; Porphyrin metabolism; Terpenoid backbone biosynthesis; Carotenoid biosynthesis; Nitrogen metabolism; Sulfur metabolism; Degradation of flavonoids; Biosynthesis of various other secondary metabolites; Biosynthesis of various plant secondary metabolites; Biosynthesis of siderophore group nonribosomal peptides
